One subsystem of Path2Models BMID000000141484, a genome-scale metabolic model of Sulfolobus acidocaldarius (strain ATCC 33909 / DSM 639 / JCM 8929 / NBRC 15157 / NCIMB 11770): 2 reactions.
The model assigns no subsystems; reactions are grouped by the KEGG pathway of their KEGG reaction, so a group may be only a fragment of its pathway. Arrows are two-way because the pipeline did not curate directions.

1. geranyl-diphosphate diphosphate-lyase [(3S)-linalool-forming], EC 4.2.3.-, 4.2.3.25
   Geranyl diphosphate + H2O ⇌ diphosphate(3-) + (S)-linalool  (intracellular)
   KEGG R07631

2. geranyl-diphosphate diphosphate-lyase [(3R)-linalool-forming], EC 4.2.3.26
   Geranyl diphosphate + H2O ⇌ diphosphate(3-) + (R)-linalool  (intracellular)
   KEGG R07632

Subsystem: Monoterpenoid biosynthesis